One subsystem of reconB (resendislab/Modeling_Heterogeneity_Cancer_Metabolism_MICOM), a genome-scale metabolic model of Homo sapiens: 6 reactions and 95 genes.

reaction | equation | compartment | EC | gene rule | PMID
inorganic diphosphatase | H2O + diphosphate(3-) → H+ + 2 phosphate | mitochondrion | 3.6.1.1 | PPA2 | 10542310, 15533045
glycerophosphate shuttle for trasnfer of reducing equivalents | FAD + sn-glycerol 3-phosphate(2-) → FADH2(2-) + glycerone phosphate(2-) | mitochondrion | - | - | -
ATP synthase (four protons for one ATP) | 4 H+ [mitochondrial intermembrane space] + ADP(3-) [mitochondrion] + phosphate [mitochondrion] → 3 H+ [mitochondrion] + H2O [mitochondrion] + ATP(4-) [mitochondrion] | several | 3.6.3.14 | (ATP5MGL and ATP5MG and DMAC2L and NSF and ATP5F1A and ATP5F1B and ATP5F1C and ATP5F1D and ATP5F1E and ATP5PB and ATP5MC2 and ATP5PD and ATP5ME and ATP5PF and ATP5MF and ATP5PO) or (ATP5MG and NSF and ATP5F1A and ATP5F1B and ATP5F1C and ATP5F1D and ATP5F1E and ATP5PB and ATP5MC1 and ATP5PD and ATP5ME and ATP5PF and ATP5MF) or (ATP5MG and NSF and ATP5F1A and ATP5F1B and ATP5F1C and ATP5F1D and ATP5F1E and ATP5PB and ATP5MC2 and ATP5PD and ATP5ME and ATP5PF and ATP5MF) or (ATP5MG and NSF and ATP5F1A and ATP5F1B and ATP5F1C and ATP5F1D and ATP5F1E and ATP5PB and ATP5MC3 and ATP5PD and ATP5ME and ATP5PF and ATP5MF) | 11959398, 12110673, 15528193
ubiquinol-6 cytochrome c reductase, Complex III | 2 H+ [mitochondrion] + 2 ferricytochrome c [mitochondrion] + ubiquinol-10 [mitochondrion] → 4 H+ [mitochondrial intermembrane space] + coenzyme Q10 [mitochondrion] + 2 ferrocytochrome c [mitochondrion] | several | - | UQCRB and UQCRC1 and UQCRC2 and UQCRFS1 and UQCRH and CYC1 and UQCRQ and UQCR11 and UQCR10 and MT-CYB | 10453733, 11047755
cytochrome c oxidase, mitochondrial Complex IV | 8 H+ [mitochondrion] + dioxygen [mitochondrion] + 4 ferrocytochrome c [mitochondrion] → 2 H2O [mitochondrion] + 4 H+ [mitochondrial intermembrane space] + 4 ferricytochrome c [mitochondrion] | several | - | COX4I2 and COX4I1 and COX5A and COX5B and COX6A1 and COX6A2 and COX6B1 and COX6C and COX7A1 and COX7A2 and COX7A2L and COX7B and COX7C and COX8A and COX6B2 and COX7B2 and COX8C and MT-CO1 and MT-CO2 and MT-CO3 | 10869362, 12241082
NADH dehydrogenase, mitochondrial | 5 H+ [mitochondrion] + NADH(2-) [mitochondrion] + coenzyme Q10 [mitochondrion] → 4 H+ [mitochondrial intermembrane space] + NAD(1-) [mitochondrion] + ubiquinol-10 [mitochondrion] | several | 1.6.99.3 | (NDUFA13 and NDUFA11 and NDUFB11 and NDUFA12 and TUSC3 and MT-ND1 and MT-ND2 and MT-ND3 and MT-ND4 and MT-ND4L and MT-ND5 and MT-ND6 and NDUFA1 and NDUFA10 and NDUFA2 and NDUFA3 and COXFA4 and NDUFA5 and NDUFA6 and NDUFA7 and NDUFA8 and NDUFA9 and NDUFAB1 and NDUFB1 and NDUFB10 and NDUFB2 and NDUFB3 and NDUFB4 and NDUFB5 and NDUFB6 and NDUFB7 and NDUFB8 and NDUFB9 and NDUFC1 and NDUFC2 and NDUFS1 and NDUFS2 and NDUFS3 and NDUFS4 and NDUFS5 and NDUFS6 and NDUFS7 and NDUFS8 and NDUFV1 and NDUFV2 and NDUFV3) or (NDUFA13 and NDUFA11 and NDUFA12 and TUSC3 and MT-ND1 and MT-ND2 and MT-ND3 and MT-ND4 and MT-ND4L and MT-ND5 and MT-ND6 and NDUFA1 and NDUFA10 and NDUFA2 and NDUFA3 and COXFA4 and NDUFA5 and NDUFA6 and NDUFA7 and NDUFA8 and NDUFA9 and NDUFAB1 and NDUFB1 and NDUFB10 and NDUFB2 and NDUFB3 and NDUFB4 and NDUFB5 and NDUFB6 and NDUFB7 and NDUFB8 and NDUFB9 and NDUFC1 and NDUFC2 and NDUFS1 and NDUFS2 and NDUFS3 and NDUFS4 and NDUFS5 and NDUFS6 and NDUFS7 and NDUFS8 and NDUFV1 and NDUFV2 and NDUFV3) | 19185523, 19185524, 7180843

Genes: PPA2, ATP5MGL, ATP5MG, DMAC2L, NSF, ATP5F1A, ATP5F1B, ATP5F1C, ATP5F1D, ATP5F1E, ATP5PB, ATP5MC2, ATP5PD, ATP5ME, ATP5PF, ATP5MF, ATP5PO, ATP5MC1, ATP5MC3, UQCRB, UQCRC1, UQCRC2, UQCRFS1, UQCRH, CYC1, UQCRQ, UQCR11, UQCR10, MT-CYB, NDUFA13, NDUFA11, NDUFB11, NDUFA12, TUSC3, MT-ND1, MT-ND2, MT-ND3, MT-ND4, MT-ND4L, MT-ND5, MT-ND6, NDUFA1, NDUFA10, NDUFA2, NDUFA3, COXFA4, NDUFA5, NDUFA6, NDUFA7, NDUFA8, NDUFA9, NDUFAB1, NDUFB1, NDUFB10, NDUFB2, NDUFB3, NDUFB4, NDUFB5, NDUFB6, NDUFB7, NDUFB8, NDUFB9, NDUFC1, NDUFC2, NDUFS1, NDUFS2, NDUFS3, NDUFS4, NDUFS5, NDUFS6, NDUFS7, NDUFS8, NDUFV1, NDUFV2, NDUFV3, COX4I2, COX4I1, COX5A, COX5B, COX6A1, COX6A2, COX6B1, COX6C, COX7A1, COX7A2, COX7A2L, COX7B, COX7C, COX8A, COX6B2, COX7B2, COX8C, MT-CO1, MT-CO2, MT-CO3

Subsystem: Oxidative phosphorylation